One subsystem of EMBL GEMs Bdellovibrio bacteriovorus W, a genome-scale metabolic model of Bdellovibrio bacteriovorus W: 16 reactions and 6 genes.
The model file names no subsystems; reactions are grouped by the subsystem or pathway that their identifiers have in BiGG, VMH, KEGG or MetaCyc, so a group may be only a fragment of its pathway.

- Acetyl-CoA + L-Homoserine <-> CoA + O Acetyl L homoserine in the cytosol. Homoserine O trans acetylase (EC 2.3.1.31), encoded by WP_080683728.1.
- Hydrogen sulfide + O Acetyl L homoserine -> Acetate + H+ + L-Homocysteine in the cytosol. O acetylhomoserine  thiol  lyase (EC 2.5.1.49), encoded by WP_080683760.1.
- L-Homocysteine + L-Serine -> L-Cystathionine + H2O in the cytosol. Cystathionine beta synthase (EC 4.2.1.22), encoded by WP_025309431.1.
- L-Cystathionine + H2O -> 2-Oxobutanoate + L-Cysteine + Ammonium in the cytosol. Cystathionine g lyase (EC 4.4.1.1), encoded by WP_080683760.1.
- L-Cysteine + O Acetyl L homoserine -> Acetate + L-Cystathionine + H+ in the cytosol. Metb1 (EC 2.5.1.48), encoded by WP_080683760.1.
- L-Cysteine + O-Succinyl-L-homoserine -> L-Cystathionine + H+ + Succinate in the cytosol. O-succinylhomoserine lyase (L-cysteine) (EC 2.5.1.48), encoded by WP_080683760.1.
- L-Homoserine + Succinyl-CoA -> CoA + O-Succinyl-L-homoserine in the cytosol. Homoserine O-succinyltransferase (EC 2.3.1.46), no gene assigned.
- Hydrogen sulfide + O-Succinyl-L-homoserine -> H+ + L-Homocysteine + Succinate in the cytosol. O-succinylhomoserine lyase (H2S) (EC 2.5.1.48), encoded by WP_080683760.1.
- H2O + O-Succinyl-L-homoserine -> 2-Oxobutanoate + H+ + Ammonium + Succinate in the cytosol. O succinylhomoserine lyase  elimination   reversible (EC 4.2.99.9), encoded by WP_080683760.1.
- S-Adenosyl-L-methionine + Cytosine <-> S-Adenosyl-L-homocysteine + H+ + 5-Methylcytosine in the cytosol. Cytosine 5 methyltransferase (EC 2.1.1.37), no gene assigned.
- ATP + H2O + L-Methionine -> S-Adenosyl-L-methionine + Phosphate + Diphosphate in the cytosol. Methionine adenosyltransferase (EC 2.5.1.6), encoded by WP_025307354.1.
- H2O + L-Methionine -> 2-Oxobutanoate + Ammonium + Methanethiol in the cytosol. Methionine g lyase (EC 4.4.1.11), encoded by WP_025307240.1 or WP_080683760.1.
- Hydrogen peroxide + L-Methionine -> H2O + L-Methionine Sulfoxide in the cytosol. Methionine oxidation (spontaneous), spontaneous (no gene).
- L-Methionine Sulfoxide + Reduced thioredoxin -> H2O + L-Methionine + Oxidized thioredoxin in the cytosol. L-methionine-S-oxide reductase (EC 1.8.4.14), encoded by WP_025307510.1.
- Hydrogen peroxide + L-Methionine -> H2O + L-methionine-R-sulfoxide in the cytosol. Methionine oxidation 2 (spontaneous), spontaneous (no gene).
- L-methionine-R-sulfoxide + Reduced thioredoxin -> H2O + L-Methionine + Oxidized thioredoxin in the cytosol. L-methionine-R-sulfoxide reductase (EC 1.8.4.14), encoded by WP_025307510.1.

Genes: WP_080683760.1, WP_025309431.1, WP_080683728.1, WP_025307354.1, WP_025307240.1, WP_025307510.1

Subsystem: Methionine Metabolism